Phenylalanine metabolism in Desulfomonile tiedjei (strain ATCC 49306 / DSM 6799 / DCB-1)
Subsystem of Path2Models BMID000000142679, a genome-scale metabolic model of Desulfomonile tiedjei (strain ATCC 49306 / DSM 6799 / DCB-1). It holds 12 reactions and 21 genes.
The model assigns no subsystems; reactions are grouped by the KEGG pathway of their KEGG reaction, so a group may be only a fragment of its pathway. Arrows are two-way because the pipeline did not curate directions.

1. Phenylacetate:CoA ligase (MNXR4073_i), EC 6.2.1.-, 6.2.1.30
   diphosphate(3-) + AMP + phenylacetyl-CoA(4-) <-> CoA + ATP + phenylacetate  (intracellular)
   Genes: Desti_0569 or Desti_0774 or Desti_0925 or Desti_0942 or Desti_1836 or Desti_4547 or Desti_4572 or Desti_4995

2. L-Phenylalanine:2-oxoglutarate aminotransferase (MNXR32168_i), EC 2.6.1.1, 2.6.1.24, 2.6.1.42, 2.6.1.5, 2.6.1.57, 2.6.1.58, 2.6.1.60, 2.6.1.7, 2.6.1.9
   2-oxoglutarate + L-phenylalanine <-> keto-phenylpyruvate + L-glutamate  (intracellular)
   Genes: Desti_3578 or Desti_3894 or Desti_3051 or Desti_3628

3. L-phenylalanine:NAD+ oxidoreductase (deaminating) (MNXR7121_i), EC 1.4.1.20, 1.4.1.9
   H2O + NAD(+) + L-phenylalanine <-> H(+) + NADH(2-) + NH4(+) + keto-phenylpyruvate  (intracellular)
   Genes: Desti_3051 or Desti_3578 or Desti_3628 or Desti_3894

4. Phenylethylalcohol:NAD+ oxidoreductase (MNXR15084_i), EC 1.1.1.1, 1.1.1.90
   H(+) + NADH(2-) + phenylacetaldehyde <-> 2-phenylethanol + NAD(+)  (intracellular)
   Genes: Desti_0440

5. (S)-3-hydroxyacyl-CoA:NAD+ oxidoreductase (MNXR60328_i), EC 1.1.1.157, 1.1.1.35
   H(+) + NADH(2-) + 3-oxoadipyl-CoA(5-) <-> 3-hydroxyadipyl-CoA + NAD(+)  (intracellular)
   Genes: Desti_2158 or Desti_2453 or Desti_4689

6. (3S)-3-hydroxyacyl-CoA hydro-lyase (MNXR60329_i), EC 4.2.1.17
   H2O + 2,3-didehydroadipoyl-CoA <-> 3-hydroxyadipyl-CoA  (intracellular)
   Genes: Desti_3010 or Desti_5016

7. L-Phenylalanine:oxygen oxidoreductase (deaminating) (MNXR10200_i), EC 1.4.3.2
   H2O + dioxygen + L-phenylalanine <-> NH4(+) + keto-phenylpyruvate + hydrogen peroxide  (intracellular)
   Genes: Desti_3051 or Desti_3578 or Desti_3628 or Desti_3894

8. L-phenylalanine:pyruvate aminotransferase (MNXR8072_i), EC 2.6.1.58
   pyruvate + L-phenylalanine <-> keto-phenylpyruvate + L-alanine zwitterion  (intracellular)
   Genes: Desti_3051 or Desti_3578 or Desti_3628 or Desti_3894

9. N-Benzoylglycine amidohydrolase (MNXR3787_i), EC 3.5.1.32
   benzoate + glycine <-> N-benzoylglycine + H2O  (intracellular)
   Genes: Desti_2490

10. L-Phenylalanine:oxygen 2-oxidoreductase (decarboxylating) (MNXR59176_i), EC 1.11.1.21, 1.11.1.7
   dioxygen + L-phenylalanine <-> CO(2) + 2-phenylacetamide  (intracellular)
   Genes: Desti_2487

11. 2-(1,2-epoxy-1,2-dihydrophenyl)acetyl-CoA isomerase (MNXR19039_i), EC 5.3.3.18
   oxepin-CoA <-> 2-(1,2-epoxy-1,2-dihydrophenyl)acetyl-CoA  (intracellular)
   Genes: Desti_1188

12. R09839 (MNXR61240_i)
   CoA + 3-oxo-5,6-dehydrosuberyl-CoA <-> acetyl-CoA(4-) + 2,3-didehydroadipoyl-CoA  (intracellular)
   Genes: Desti_1188

Genes: Desti_0569, Desti_0774, Desti_0925, Desti_0942, Desti_1836, Desti_4547, Desti_4572, Desti_4995, Desti_3578, Desti_3894, Desti_3051, Desti_3628, Desti_0440, Desti_2490, Desti_2487, Desti_1188, Desti_3010, Desti_5016, Desti_2158, Desti_2453, Desti_4689